One subsystem of AGORA 1.03 Campylobacter hominis ATCC BAA-381, a genome-scale metabolic model of Campylobacter hominis ATCC BAA-381: 4 reactions and 1 gene.

reaction | equation | compartment | EC | gene rule | PMID
5-Nucleotidase (dUMP) | dUMP + H2O => Deoxyuridine + phosphate | cytosol | 3.1.3.5, 3.1.3.89 | 6666666.58932.peg.1306 | -
5-Nucleotidase (UMP) | H2O + UMP => phosphate + Uridine | cytosol | 3.1.3.5 | - | -
5-Nucleotidase (CMP) | CMP + H2O => Cytidine + phosphate | cytosol | 3.1.3.5, 3.1.3.91 | - | -
5-Nucleotidase (dTMP) | dTMP + H2O => phosphate + Thymidine | cytosol | 3.1.3.35, 3.1.3.5, 3.1.3.89 | - | -

Subsystem: Pyrimidine catabolism